AGORA 1.03 Neisseria subflava NJ9703: Fructose and mannose metabolism
Organism: Neisseria subflava NJ9703
5 reactions and 6 genes.

- D-Fructose 1-phosphate ⇌ Dihydroxyacetone phosphate + D-Glyceraldehyde in the cytosol. D-Fructose 1-Phosphate D-Glyceraldehyde-3-Phosphate-Lyase (EC 4.1.2.13), encoded by g.2187.peg.1296.
- D-Mannose 6-phosphate ⇌ D-Fructose 6-phosphate in the cytosol. Mannose-6-Phosphate Isomerase (EC 5.3.1.8), encoded by g.2187.peg.1947.
- D-Fructose 6-phosphate + UTP → D-Fructose 1,6-bisphosphate + proton + UDP in the cytosol. UTP:D-Fructose-6-Phosphate 1-Phosphotransferase, encoded by g.2187.peg.1373.
- D-glucose ⇌ D-Fructose in the cytosol. xylose isomerase (EC 5.3.1.5), encoded by g.2187.peg.1956 or g.2187.peg.1680.
- ATP + D-Fructose → ADP + D-Fructose 6-phosphate + proton in the cytosol. Hexokinase (D-Fructose:ATP) (EC 2.7.1.1, 2.7.1.4), encoded by g.2187.peg.1050.